One subsystem of BiGGr 562_46728, a genome-scale metabolic model of Escherichia coli (genome 562.46728): 132 reactions and 101 genes.
The model file names no subsystems; reactions are grouped by the subsystem or pathway that their identifiers have in BiGG, VMH, KEGG or MetaCyc, so a group may be only a fragment of its pathway.

- N-Acetylmuramate [extracellular space] -> N-Acetylmuramate [periplasm]. N-acetylmuramate transport via diffusion (extracellular to periplasm), encoded by OHIPCCOO_04359 or OHIPCCOO_03571 or OHIPCCOO_02811 or OHIPCCOO_01613.
- N-Acetylmuramate [periplasm] + phosphonatoenolpyruvate [cytosol] -> N-acetyl-beta-muramate 6-phosphate [cytosol] + pyruvate [cytosol]. N-acetylmuramate transport via PEP:Pyr PTS (periplasm), encoded by OHIPCCOO_01421 and OHIPCCOO_01422 and OHIPCCOO_01423 and OHIPCCOO_01410.
- nitrate [periplasm] + ubiquinol-8 [cytosol] -> H2O [periplasm] + nitrite [periplasm] + ubiquinone-8 [cytosol]. Nitrate reductase (Ubiquinol-8), encoded by OHIPCCOO_01624 and OHIPCCOO_01627 and OHIPCCOO_01625 and OHIPCCOO_01623 and OHIPCCOO_01626.
- 2 hydron [periplasm] + 3 menaquinol-8 [cytosol] + nitrite [periplasm] -> 2 H2O [periplasm] + 3 menaquinone-8 [cytosol] + ammonium [periplasm]. Nitrite Reductase (Menaquinole-8, periplasm), encoded by OHIPCCOO_04998 and OHIPCCOO_04997 and OHIPCCOO_04996 and OHIPCCOO_04995.
- Periplasmic protein disulfide isomerase I (reduced) [periplasm] + menaquinone-8 [cytosol] -> Periplasmic protein disulfide isomerase I (oxidized) [periplasm] + menaquinol-8 [cytosol]. DsbA protein reoxidation reaction (anaerobic), encoded by OHIPCCOO_03044 and OHIPCCOO_05247.
- 2 hydron [cytosol] + menaquinol-8 [cytosol] + nitrate [cytosol] -> H2O [cytosol] + 2 hydron [periplasm] + menaquinone-8 [cytosol] + nitrite [cytosol]. Nitrate reductase (Menaquinol-8) (periplasm), encoded by (OHIPCCOO_02730 and OHIPCCOO_02729 and OHIPCCOO_02731 and OHIPCCOO_02732) or (OHIPCCOO_03006 and OHIPCCOO_03003 and OHIPCCOO_03004 and OHIPCCOO_03005).
- Coprogen [extracellular space] + hydron [periplasm] -> Coprogen [periplasm] + hydron [cytosol]. Coprogen transport via ton system (extracellular), encoded by OHIPCCOO_03228 and OHIPCCOO_02980 and OHIPCCOO_00807 and OHIPCCOO_00806.
- ATP(4-) [cytosol] + Coprogen [periplasm] + H2O [cytosol] -> ADP(3-) [cytosol] + Coprogen [cytosol] + hydron [cytosol] + phosphate [cytosol]. Coprogen transport via ABC system (periplasm), encoded by OHIPCCOO_04473 and OHIPCCOO_04471 and OHIPCCOO_04472.
- 2 hydron [cytosol] + nitrate [cytosol] + ubiquinol-8 [cytosol] -> H2O [cytosol] + 2 hydron [periplasm] + nitrite [cytosol] + ubiquinone-8 [cytosol]. Nitrate reductase (Ubiquinol-8) (periplasm), encoded by (OHIPCCOO_02730 and OHIPCCOO_02729 and OHIPCCOO_02731 and OHIPCCOO_02732) or (OHIPCCOO_03006 and OHIPCCOO_03003 and OHIPCCOO_03004 and OHIPCCOO_03005).
- Fe-enterobactin [extracellular space] + hydron [periplasm] -> Fe-enterobactin [periplasm] + hydron [cytosol]. Fe-enterobactin transport via ton system (extracellular), encoded by OHIPCCOO_03971 and OHIPCCOO_02980 and OHIPCCOO_00807 and OHIPCCOO_00806.
- ATP(4-) [cytosol] + Fe-enterobactin [periplasm] + H2O [cytosol] -> ADP(3-) [cytosol] + Fe-enterobactin [cytosol] + hydron [cytosol] + phosphate [cytosol]. Fe-enterobactin transport via ABC system (periplasm), encoded by OHIPCCOO_03965 and OHIPCCOO_03962 and OHIPCCOO_03964 and OHIPCCOO_03966.
- hydron [periplasm] + thymidine [periplasm] <-> hydron [cytosol] + thymidine [cytosol]. thymidine transport in via proton symport (periplasm), encoded by GAP.
- adenosine [periplasm] + hydron [periplasm] <-> adenosine [cytosol] + hydron [cytosol]. adenosine transport in via proton symport (periplasm), encoded by GAP.
- cytidine [periplasm] + hydron [periplasm] <-> cytidine [cytosol] + hydron [cytosol]. cytidine transport in via proton symport (periplasm), encoded by GAP.
- Ferroxamine minus Fe(3) [periplasm] + hydron [periplasm] -> Ferroxamine minus Fe(3) [extracellular space] + hydron [cytosol]. Ferroxamine (minus Fe3) secretion (to extracellular), no gene assigned.
- Fe(III)hydoxamate, unloaded [periplasm] + hydron [periplasm] -> Fe(III)hydoxamate, unloaded [extracellular space] + hydron [cytosol]. Fe(III)hydroxamate unloaded secretion (extracellular), no gene assigned.
- Ferroxamine minus Fe(3) [cytosol] + hydron [periplasm] -> Ferroxamine minus Fe(3) [periplasm] + hydron [cytosol]. Ferroxamine (minus Fe3) secretion (to periplasm), no gene assigned.
- Ferrichrome minus Fe(III) [cytosol] + hydron [periplasm] -> Ferrichrome minus Fe(III) [periplasm] + hydron [cytosol]. Ferrichrome (minus Fe) secretion (to periplasm), no gene assigned.
- Ferrichrome minus Fe(III) [periplasm] + hydron [periplasm] -> Ferrichrome minus Fe(III) [extracellular space] + hydron [cytosol]. Ferrichrome (minus Fe) secretion (to extracellular), no gene assigned.
- 2 hydron [periplasm] + nitrite [periplasm] + 3 ubiquinol-8 [cytosol] -> 2 H2O [periplasm] + ammonium [periplasm] + 3 ubiquinone-8 [cytosol]. Nitrite Reductase (Ubiquinole-8, periplasm), encoded by OHIPCCOO_04998 and OHIPCCOO_04997 and OHIPCCOO_04996 and OHIPCCOO_04995.
- N-Acetyl-D-glucosamine(anhydrous)N-Acetylmuramyl-tripeptide [periplasm] + hydron [periplasm] -> N-Acetyl-D-glucosamine(anhydrous)N-Acetylmuramyl-tripeptide [cytosol] + hydron [cytosol]. GlcNAc-anhMurNAc tripeptide transport in via proton symport (periplasm), encoded by OHIPCCOO_04108.
- N-Acetyl-D-glucosamine(anhydrous)N-Acetylmuramyl-tetrapeptide [periplasm] + hydron [periplasm] -> N-Acetyl-D-glucosamine(anhydrous)N-Acetylmuramyl-tetrapeptide [cytosol] + hydron [cytosol]. GlcNAc-anhMurNAc tetrapeptide transport in via proton symport (periplasm), encoded by OHIPCCOO_04108.
- N-Acetyl-D-glucosamine(anhydrous)N-Acetylmuramic acid [periplasm] + hydron [periplasm] -> N-Acetyl-D-glucosamine(anhydrous)N-Acetylmuramic acid [cytosol] + hydron [cytosol]. GlcNAc-anhMurNAc transport in via proton symport (periplasm), encoded by OHIPCCOO_04108.
- Coprogen unloaded (no Fe(III)) [cytosol] + hydron [periplasm] -> Coprogen unloaded (no Fe(III)) [periplasm] + hydron [cytosol]. Coprogen unloaded secretion, no gene assigned.
- Coprogen unloaded (no Fe(III)) [periplasm] + hydron [periplasm] -> Coprogen unloaded (no Fe(III)) [extracellular space] + hydron [cytosol]. Coprogen unloaded secretion (extracellular), no gene assigned.
- Ferrichrome [extracellular space] + hydron [periplasm] -> Ferrichrome [periplasm] + hydron [cytosol]. Ferrichrome transport via ton system (extracellular), encoded by OHIPCCOO_02980 and OHIPCCOO_00807 and OHIPCCOO_00806 and OHIPCCOO_04474.
- ATP(4-) [cytosol] + Ferrichrome [periplasm] + H2O [cytosol] -> ADP(3-) [cytosol] + Ferrichrome [cytosol] + hydron [cytosol] + phosphate [cytosol]. Ferrichrome transport via ABC system (periplasm), encoded by OHIPCCOO_04471 and OHIPCCOO_04472 and OHIPCCOO_04473.
- Aerobactin [extracellular space] + hydron [periplasm] -> Aerobactin [periplasm] + hydron [cytosol]. Aerobactin transport via ton system (extracellular), no gene assigned.
- Aerobactin [periplasm] + ATP(4-) [cytosol] + H2O [cytosol] -> ADP(3-) [cytosol] + Aerobactin [cytosol] + hydron [cytosol] + phosphate [cytosol]. Aerobactin transport via ABC system (periplasm), encoded by OHIPCCOO_04473 and OHIPCCOO_04471 and OHIPCCOO_04472.
- Fe(III)hydroxamate [extracellular space] + hydron [periplasm] -> Fe(III)hydroxamate [periplasm] + hydron [cytosol]. Fe(III)hydroxamine transport via ton system (extracellular), encoded by OHIPCCOO_02980 and OHIPCCOO_00807 and OHIPCCOO_00806 and OHIPCCOO_04474.
- ATP(4-) [cytosol] + Fe(III)hydroxamate [periplasm] + H2O [cytosol] -> ADP(3-) [cytosol] + Fe(III)hydroxamate [cytosol] + hydron [cytosol] + phosphate [cytosol]. Ferric-dicitrate transport via ABC system (periplasm), encoded by OHIPCCOO_04473 and OHIPCCOO_04472 and OHIPCCOO_04471.
- Fe(III)hydoxamate, unloaded [cytosol] + hydron [periplasm] -> Fe(III)hydoxamate, unloaded [periplasm] + hydron [cytosol]. Fe(III)hydroxamate unloaded secretion, no gene assigned.
- Ferric 2,3-dihydroxybenzoylserine [extracellular space] + hydron [periplasm] -> Ferric 2,3-dihydroxybenzoylserine [periplasm] + hydron [cytosol]. Ferric 2,3-dihydroxybenzoylserine transport via ton system (extracellular), encoded by (OHIPCCOO_02980 and OHIPCCOO_00807 and OHIPCCOO_00806 and OHIPCCOO_03702) or (OHIPCCOO_02980 and OHIPCCOO_00807 and OHIPCCOO_00806 and OHIPCCOO_01673).
- Generic ferrioxamine-Fe-III [extracellular space] + hydron [periplasm] -> Generic ferrioxamine-Fe-III [periplasm] + hydron [cytosol]. Ferroxamine transport via ton system (extracellular), encoded by OHIPCCOO_04474 and OHIPCCOO_02980 and OHIPCCOO_00807 and OHIPCCOO_00806.
- ATP(4-) [cytosol] + Generic ferrioxamine-Fe-III [periplasm] + H2O [cytosol] -> ADP(3-) [cytosol] + Generic ferrioxamine-Fe-III [cytosol] + hydron [cytosol] + phosphate [cytosol]. Ferroxamine transport via ABC system (periplasm), encoded by OHIPCCOO_04472 and OHIPCCOO_04471 and OHIPCCOO_04473.
- 2,3-diaminopropionate [periplasm] + hydron [periplasm] -> 2,3-diaminopropionate [cytosol] + hydron [cytosol]. 2,3-diaminopropionate transport in via proton symport, no gene assigned.
- Fusidic acid [periplasm] + hydron [periplasm] -> Fusidic acid [extracellular space] + hydron [cytosol]. Fusidic acid transport via TolC system, encoded by (OHIPCCOO_04079 and OHIPCCOO_00775 and OHIPCCOO_04080) or (OHIPCCOO_04079 and OHIPCCOO_00775 and OHIPCCOO_01377).
- Fusidic acid [extracellular space] <-> Fusidic acid [periplasm]. Fusidic acid transport via diffusion (extracellular to periplasm), encoded by OHIPCCOO_01613 or OHIPCCOO_03571 or OHIPCCOO_02811 or OHIPCCOO_04359.
- hydron [periplasm] + 3H-indole [periplasm] -> hydron [cytosol] + 3H-indole [cytosol]. Indole transport via proton symport, irreversible (periplasm), encoded by OHIPCCOO_00653.
- hydron [periplasm] + 1-O-methyl-Beta-D-glucuronate [periplasm] -> hydron [cytosol] + 1-O-methyl-Beta-D-glucuronate [cytosol]. 1-O-methyl-Beta-D-glucuronate transport via proton symport (periplasm), encoded by OHIPCCOO_02472.
- Fe(III)dicitrate [extracellular space] + hydron [periplasm] -> Fe(III)dicitrate [periplasm] + hydron [cytosol]. Ferric-dicitrate transport via ton system (extracellular), encoded by GAP.
- ATP(4-) [cytosol] + Fe(III)dicitrate [periplasm] + H2O [cytosol] -> ADP(3-) [cytosol] + 2 citrate(3-) [cytosol] + iron(3+) [cytosol] + hydron [cytosol] + phosphate [cytosol]. Iron transport from ferric-dicitrate via ABC system (periplasm), encoded by GAP.
- menaquinol-8 [cytosol] + nitrate [periplasm] -> H2O [periplasm] + menaquinone-8 [cytosol] + nitrite [periplasm]. Nitrate reductase (Menaquinol-8) (periplasm), encoded by OHIPCCOO_01623 and OHIPCCOO_01626 and OHIPCCOO_01627.
- L-ascorbic acid [periplasm] + phosphonatoenolpyruvate [cytosol] -> L-ascorbate-6-phosphate [cytosol] + pyruvate [cytosol]. L-ascorbate transport via PEP:Pyr PTS (periplasm), encoded by OHIPCCOO_04869 and OHIPCCOO_04871 and OHIPCCOO_01423 and OHIPCCOO_01422 and OHIPCCOO_04870.
- Maltotriose [extracellular space] -> Maltotriose [periplasm]. Maltotriose transport via diffusion (extracellular to periplasm) irreversible, encoded by OHIPCCOO_05049.
- ATP(4-) [cytosol] + H2O [cytosol] + Maltotriose [periplasm] -> ADP(3-) [cytosol] + hydron [cytosol] + Maltotriose [cytosol] + phosphate [cytosol]. Maltotriose transport via ABC system (periplasm), encoded by OHIPCCOO_05052 and OHIPCCOO_05050 and OHIPCCOO_05053 and OHIPCCOO_05054.
- Maltotetraose [extracellular space] -> Maltotetraose [periplasm]. MaltotetraoseMaltotriose transport via diffusion (extracellular to periplasm) irreversible, encoded by OHIPCCOO_05049.
- ATP(4-) [cytosol] + H2O [cytosol] + Maltotetraose [periplasm] -> ADP(3-) [cytosol] + hydron [cytosol] + Maltotetraose [cytosol] + phosphate [cytosol]. Maltotetraose transport via ABC system (periplasm), encoded by OHIPCCOO_05053 and OHIPCCOO_05054 and OHIPCCOO_05052 and OHIPCCOO_05050.
- Maltopentaose [extracellular space] -> Maltopentaose [periplasm]. MaltopentaoseMaltotriose transport via diffusion (extracellular to periplasm) irreversible, encoded by OHIPCCOO_05049.
- ATP(4-) [cytosol] + H2O [cytosol] + Maltopentaose [periplasm] -> ADP(3-) [cytosol] + hydron [cytosol] + Maltopentaose [cytosol] + phosphate [cytosol]. Maltopentaose transport via ABC system (periplasm), encoded by OHIPCCOO_05050 and OHIPCCOO_05054 and OHIPCCOO_05053 and OHIPCCOO_05052.
- Thiosulfate [extracellular space] <-> Thiosulfate [periplasm]. Thiosulfate transport via diffusion (extracellular to periplasm), encoded by OHIPCCOO_04359 or OHIPCCOO_03571 or OHIPCCOO_02811 or OHIPCCOO_01613.
- ATP(4-) [cytosol] + H2O [cytosol] + Thiosulfate [periplasm] -> ADP(3-) [cytosol] + hydron [cytosol] + phosphate [cytosol] + Thiosulfate [cytosol]. Thiosulfate transport via ABC system (periplasm), encoded by (OHIPCCOO_01416 and OHIPCCOO_01417 and OHIPCCOO_01415 and OHIPCCOO_05183) or (OHIPCCOO_01417 and OHIPCCOO_01414 and OHIPCCOO_01415 and OHIPCCOO_01416).
- ATP(4-) [cytosol] + H2O [cytosol] + Cold adapted KDO(2)-lipid (A) [cytosol] -> ADP(3-) [cytosol] + hydron [cytosol] + Cold adapted KDO(2)-lipid (A) [periplasm] + phosphate [cytosol]. Lipid (cold) A transport via ABC system (periplasm), encoded by OHIPCCOO_03586.
- ATP(4-) [cytosol] + H2O [cytosol] + Cold adapted KDO(2)-lipid (A) [periplasm] -> ADP(3-) [cytosol] + hydron [cytosol] + Cold adapted KDO(2)-lipid (A) [extracellular space] + phosphate [cytosol]. Cold lipid A transport via ABC system (periplasm to extracellular), encoded by OHIPCCOO_04806 and OHIPCCOO_04807 and OHIPCCOO_00615 and OHIPCCOO_00613 and OHIPCCOO_00614 and OHIPCCOO_04620 and OHIPCCOO_03913.
- D-Methionine [extracellular space] <-> D-Methionine [periplasm]. D-methionine transport via diffusion (extracellular to periplasm), encoded by OHIPCCOO_04359 or OHIPCCOO_03571 or OHIPCCOO_02811 or OHIPCCOO_01613.
- ATP(4-) [cytosol] + H2O [cytosol] + D-Methionine [periplasm] -> ADP(3-) [cytosol] + hydron [cytosol] + D-Methionine [cytosol] + phosphate [cytosol]. D-methionine transport via ABC system (periplasm), encoded by OHIPCCOO_04426 and OHIPCCOO_04425 and OHIPCCOO_04427.
- 1,4-alpha-D-glucan [extracellular space] -> 1,4-alpha-D-glucan [periplasm]. 1,4-alpha-D-glucan transport via diffusion (extracellular to periplasm) irreversible, encoded by OHIPCCOO_05049.
- 1,4-alpha-D-glucan [periplasm] + ATP(4-) [cytosol] + H2O [cytosol] -> 1,4-alpha-D-glucan [cytosol] + ADP(3-) [cytosol] + hydron [cytosol] + phosphate [cytosol]. 1,4-alpha-D-glucan transport via ABC system (periplasm), encoded by OHIPCCOO_05054 and OHIPCCOO_05052 and OHIPCCOO_05050 and OHIPCCOO_05053.
- L-alanine-D-glutamate-meso-2,6-diaminoheptanedioate-D-alanine [extracellular space] <-> L-alanine-D-glutamate-meso-2,6-diaminoheptanedioate-D-alanine [periplasm]. LalaDgluMdapDala (pentapeptide) transport via diffusion (extracellular to periplasm), encoded by OHIPCCOO_04359 or OHIPCCOO_03571 or OHIPCCOO_02811 or OHIPCCOO_01613.
- L-alanine-D-glutamate-meso-2,6-diaminoheptanedioate-D-alanine [periplasm] + ATP(4-) [cytosol] + H2O [cytosol] -> L-alanine-D-glutamate-meso-2,6-diaminoheptanedioate-D-alanine [cytosol] + ADP(3-) [cytosol] + hydron [cytosol] + phosphate [cytosol]. Tetrapeptide (LalaDgluMdapDala) transport via ABC system (periplasm), encoded by (OHIPCCOO_02989 and OHIPCCOO_02985 and OHIPCCOO_02988 and OHIPCCOO_02987 and OHIPCCOO_02986) or (OHIPCCOO_01650 and OHIPCCOO_01647 and OHIPCCOO_01649 and OHIPCCOO_01648).
- L-alanine-D-glutamate-meso-2,6-diaminoheptanedioate [extracellular space] <-> L-alanine-D-glutamate-meso-2,6-diaminoheptanedioate [periplasm]. LalaDgluMdap (tripeptide) transport via diffusion (extracellular to periplasm), encoded by OHIPCCOO_04359 or OHIPCCOO_03571 or OHIPCCOO_02811 or OHIPCCOO_01613.
- L-alanine-D-glutamate-meso-2,6-diaminoheptanedioate [periplasm] + ATP(4-) [cytosol] + H2O [cytosol] -> L-alanine-D-glutamate-meso-2,6-diaminoheptanedioate [cytosol] + ADP(3-) [cytosol] + hydron [cytosol] + phosphate [cytosol]. Tripeptide (LalaDgluMdap) transport via ABC system (periplasm), encoded by (OHIPCCOO_02987 and OHIPCCOO_02985 and OHIPCCOO_02988 and OHIPCCOO_02828 and OHIPCCOO_02986) or (OHIPCCOO_01650 and OHIPCCOO_01647 and OHIPCCOO_01649 and OHIPCCOO_01648) or (OHIPCCOO_02987 and OHIPCCOO_02985 and OHIPCCOO_02986 and OHIPCCOO_02988 and OHIPCCOO_02989).
- N-Acetyl-D-glucosamine(anhydrous)N-Acetylmuramic acid [extracellular space] <-> N-Acetyl-D-glucosamine(anhydrous)N-Acetylmuramic acid [periplasm]. GlcNAc-anhMurNAc transport via diffusion (extracellular to periplasm), encoded by OHIPCCOO_04359 or OHIPCCOO_03571 or OHIPCCOO_02811 or OHIPCCOO_01613.
- Undecaprenyl phosphate-4-amino-4-deoxy-L-arabinose [cytosol] -> Undecaprenyl phosphate-4-amino-4-deoxy-L-arabinose [periplasm]. Transport (cytoplasm to periplasm), encoded by OHIPCCOO_01571 and OHIPCCOO_01572.
- 2-Acyl-sn-glycero-3-phosphoethanolamine (n-C12:0) [periplasm] -> 2-Acyl-sn-glycero-3-phosphoethanolamine (n-C12:0) [cytosol]. 2-Acyl-sn-glycero-3-phosphoethanolamine (n-C12:0) transporter via facilitated diffusion (periplasm), encoded by OHIPCCOO_00997.
- 2-dodecanoyl-sn-glycerol 3-phosphate [periplasm] -> 2-dodecanoyl-sn-glycerol 3-phosphate [cytosol]. 2-Acyl-sn-glycero-3-phosphatidate (n-C12:0) transporter via facilitated diffusion (periplasm), encoded by OHIPCCOO_00997.
- 2-Acyl-sn-glycero-3-phosphoglycerol (n-C18:0) [periplasm] -> 2-Acyl-sn-glycero-3-phosphoglycerol (n-C18:0) [cytosol]. 2-Acyl-sn-glycero-3-phosphoglycerol (n-C18:0) transporter via facilitated diffusion (periplasm), encoded by OHIPCCOO_00997.
- 2-Acyl-sn-glycero-3-phosphoglycerol (n-C14:1) [periplasm] -> 2-Acyl-sn-glycero-3-phosphoglycerol (n-C14:1) [cytosol]. 2-Acyl-sn-glycero-3-phosphoglycerol (n-C14:1) transporter via facilitated diffusion (periplasm), encoded by OHIPCCOO_00997.
- 2-Acyl-sn-glycero-3-phosphoglycerol (n-C16:1) [periplasm] -> 2-Acyl-sn-glycero-3-phosphoglycerol (n-C16:1) [cytosol]. 2-Acyl-sn-glycero-3-phosphoglycerol (n-C16:1) transporter via facilitated diffusion (periplasm), encoded by OHIPCCOO_00997.
- 2-Acyl-sn-glycero-3-phosphoglycerol (n-C18:1) [periplasm] -> 2-Acyl-sn-glycero-3-phosphoglycerol (n-C18:1) [cytosol]. 2-Acyl-sn-glycero-3-phosphoglycerol (n-C18:1) transporter via facilitated diffusion (periplasm), encoded by OHIPCCOO_00997.
- ATP(4-) [cytosol] + H2O [cytosol] + Phosphatidylglycerol (dihexadec-9-enoyl, n-C16:1) [cytosol] -> ADP(3-) [cytosol] + hydron [cytosol] + Phosphatidylglycerol (dihexadec-9-enoyl, n-C16:1) [periplasm] + phosphate [cytosol]. Phosphatidylglycerol transport via ABC system (n-C16:1, periplasm), encoded by OHIPCCOO_03586.
- ATP(4-) [cytosol] + H2O [cytosol] + Phosphatidylglycerophosphate (didodecanoyl, n-C12:0) [cytosol] -> ADP(3-) [cytosol] + hydron [cytosol] + Phosphatidylglycerophosphate (didodecanoyl, n-C12:0) [periplasm] + phosphate [cytosol]. Phosphatidylglycerophosphate transport via ABC system (n-C12:0, periplasm), encoded by OHIPCCOO_03586.
- ATP(4-) [cytosol] + H2O [cytosol] + Phosphatidylglycerophosphate (dihexadec-9-enoyl, n-C16:1) [cytosol] -> ADP(3-) [cytosol] + hydron [cytosol] + Phosphatidylglycerophosphate (dihexadec-9-enoyl, n-C16:1) [periplasm] + phosphate [cytosol]. Phosphatidylglycerophosphate transport via ABC system (n-C16:1, periplasm), encoded by OHIPCCOO_03586.
- ATP(4-) [cytosol] + H2O [cytosol] + Phosphatidylglycerophosphate (dioctadec-11-enoyl, n-C18:1) [cytosol] -> ADP(3-) [cytosol] + hydron [cytosol] + Phosphatidylglycerophosphate (dioctadec-11-enoyl, n-C18:1) [periplasm] + phosphate [cytosol]. Phosphatidylglycerophosphate transport via ABC system (n-C18:1, periplasm), encoded by OHIPCCOO_03586.
- ATP(4-) [cytosol] + H2O [cytosol] + 1,2-didodecanoyl-sn-glycerol 3-phosphate [cytosol] -> ADP(3-) [cytosol] + hydron [cytosol] + 1,2-didodecanoyl-sn-glycerol 3-phosphate [periplasm] + phosphate [cytosol]. Phosphatidate transport via ABC system (n-C12:0, periplasm), encoded by OHIPCCOO_03586.
- ATP(4-) [cytosol] + H2O [cytosol] + 1,2-dioctadec-11-enoyl-sn-glycerol 3-phosphate [cytosol] -> ADP(3-) [cytosol] + hydron [cytosol] + 1,2-dioctadec-11-enoyl-sn-glycerol 3-phosphate [periplasm] + phosphate [cytosol]. Phosphatidate transport via ABC system (n-C18:1, periplasm), encoded by OHIPCCOO_03586.
- 2-Acyl-sn-glycero-3-phosphoglycerol (n-C14:0) [periplasm] -> 2-Acyl-sn-glycero-3-phosphoglycerol (n-C14:0) [cytosol]. 2-Acyl-sn-glycero-3-phosphoglycerol (n-C14:0) transporter via facilitated diffusion (periplasm), encoded by OHIPCCOO_00997.
- 2-Acyl-sn-glycero-3-phosphoglycerol (n-C16:0) [periplasm] -> 2-Acyl-sn-glycero-3-phosphoglycerol (n-C16:0) [cytosol]. 2-Acyl-sn-glycero-3-phosphoglycerol (n-C16:0) transporter via facilitated diffusion (periplasm), encoded by OHIPCCOO_00997.
- ATP(4-) [cytosol] + H2O [cytosol] + Phosphatidylglycerol (dihexadecanoyl, n-C16:0) [cytosol] -> ADP(3-) [cytosol] + hydron [cytosol] + Phosphatidylglycerol (dihexadecanoyl, n-C16:0) [periplasm] + phosphate [cytosol]. Phosphatidylglycerol transport via ABC system (n-C16:0, periplasm), encoded by OHIPCCOO_03586.
- ATP(4-) [cytosol] + H2O [cytosol] + Phosphatidylglycerophosphate (ditetradecanoyl, n-C14:0) [cytosol] -> ADP(3-) [cytosol] + hydron [cytosol] + Phosphatidylglycerophosphate (ditetradecanoyl, n-C14:0) [periplasm] + phosphate [cytosol]. Phosphatidylglycerophosphate transport via ABC system (n-C14:0, periplasm), encoded by OHIPCCOO_03586.
- Maltohexaose [extracellular space] -> Maltohexaose [periplasm]. Maltohexaose transport via diffusion (extracellular to periplasm) irreversible, encoded by OHIPCCOO_05049.
- ATP(4-) [cytosol] + H2O [cytosol] + Maltohexaose [periplasm] -> ADP(3-) [cytosol] + hydron [cytosol] + Maltohexaose [cytosol] + phosphate [cytosol]. Maltohexaose transport via ABC system (periplasm), encoded by OHIPCCOO_05052 and OHIPCCOO_05054 and OHIPCCOO_05053 and OHIPCCOO_05050.
- 2,3-diaminopropionate [extracellular space] <-> 2,3-diaminopropionate [periplasm]. 2,3-diaminopropionate transport via diffusion, encoded by OHIPCCOO_04359 or OHIPCCOO_03571 or OHIPCCOO_02811 or OHIPCCOO_01613.
- 2 undecaprenyldiphospho-N-acetyl-(N-acetylglucosaminyl)muramoyl-L-alanyl-D-gamma-glutamyl-meso-2,6-diaminopimeloyl-D-alanyl-D-alanine(4-) [cytosol] -> 2 hydron [cytosol] + Two linked disacharide pentapeptide murein units (uncrosslinked, middle of chain) [periplasm] + 2 ditrans,polycis-undecaprenyl diphosphate(3-) [cytosol]. Murein polymerizing transglycosylase, encoded by (OHIPCCOO_03260 and OHIPCCOO_04587 and OHIPCCOO_00606) or (OHIPCCOO_00443 and OHIPCCOO_03260 and OHIPCCOO_04587) or (OHIPCCOO_01321 and OHIPCCOO_03260 and OHIPCCOO_04587) or (OHIPCCOO_04475 and OHIPCCOO_03260 and OHIPCCOO_04587).
- Two linked disacharide pentapeptide murein units (uncrosslinked, middle of chain) [periplasm] + undecaprenyldiphospho-N-acetyl-(N-acetylglucosaminyl)muramoyl-L-alanyl-D-gamma-glutamyl-meso-2,6-diaminopimeloyl-D-alanyl-D-alanine(4-) [cytosol] -> hydron [cytosol] + Three linked disacharide pentapeptide murein units (uncrosslinked, middle of chain) [periplasm] + ditrans,polycis-undecaprenyl diphosphate(3-) [cytosol]. Murein polymerizing transglycosylase 2 (three linked units), encoded by (OHIPCCOO_04475 and OHIPCCOO_03260 and OHIPCCOO_04587) or (OHIPCCOO_03260 and OHIPCCOO_04587 and OHIPCCOO_00606) or (OHIPCCOO_00443 and OHIPCCOO_03260 and OHIPCCOO_04587) or (OHIPCCOO_01321 and OHIPCCOO_03260 and OHIPCCOO_04587).
- D-glucopyranose [extracellular space] <-> D-glucopyranose [periplasm]. glucose transport via diffusion (extracellular to periplasm), encoded by OHIPCCOO_04359 or OHIPCCOO_03571 or OHIPCCOO_02811 or OHIPCCOO_01613.
- ATP(4-) [cytosol] + Core oligosaccharide lipid A [cytosol] + H2O [cytosol] -> ADP(3-) [cytosol] + Core oligosaccharide lipid A [periplasm] + hydron [cytosol] + phosphate [cytosol]. Core oligosaccharide lipid A transport via ABC system (periplasm), encoded by OHIPCCOO_03586.
- ATP(4-) [cytosol] + Core oligosaccharide lipid A [periplasm] + H2O [cytosol] -> ADP(3-) [cytosol] + Core oligosaccharide lipid A [extracellular space] + hydron [cytosol] + phosphate [cytosol]. Core oligosaccharide lipid A transport via ABC system (periplasm to extracellular), encoded by OHIPCCOO_03913 and OHIPCCOO_00614 and OHIPCCOO_04806 and OHIPCCOO_00613 and OHIPCCOO_00615 and OHIPCCOO_04620 and OHIPCCOO_04807.
- ATP(4-) [cytosol] + H2O [cytosol] + Phosphatidylethanolamine (ditetradec-7-enoyl, n-C14:1) [cytosol] -> ADP(3-) [cytosol] + hydron [cytosol] + Phosphatidylethanolamine (ditetradec-7-enoyl, n-C14:1) [periplasm] + phosphate [cytosol]. Phosphatidylethanolamine transport via ABC system (n-C14:1, periplasm), encoded by OHIPCCOO_03586.
- ATP(4-) [cytosol] + H2O [cytosol] + Phosphatidylethanolamine (dihexadec-9enoyl, n-C16:1) [cytosol] -> ADP(3-) [cytosol] + hydron [cytosol] + Phosphatidylethanolamine (dihexadec-9enoyl, n-C16:1) [periplasm] + phosphate [cytosol]. Phosphatidylethanolamine transport via ABC system (n-C16:1, periplasm), encoded by OHIPCCOO_03586.
- ATP(4-) [cytosol] + H2O [cytosol] + Phosphatidylglycerol (ditetradecanoyl, n-C14:0) [cytosol] -> ADP(3-) [cytosol] + hydron [cytosol] + Phosphatidylglycerol (ditetradecanoyl, n-C14:0) [periplasm] + phosphate [cytosol]. Phosphatidylglycerol transport via ABC system (n-C14:0, periplasm), encoded by OHIPCCOO_03586.
- ATP(4-) [cytosol] + H2O [cytosol] + Phosphatidylglycerol (ditetradec-7-enoyl, n-C14:1) [cytosol] -> ADP(3-) [cytosol] + hydron [cytosol] + Phosphatidylglycerol (ditetradec-7-enoyl, n-C14:1) [periplasm] + phosphate [cytosol]. Phosphatidylglycerol transport via ABC system (n-C14:1, periplasm), encoded by OHIPCCOO_03586.
- ATP(4-) [cytosol] + H2O [cytosol] + Phosphatidylglycerol (dioctadecanoyl, n-C18:0) [cytosol] -> ADP(3-) [cytosol] + hydron [cytosol] + Phosphatidylglycerol (dioctadecanoyl, n-C18:0) [periplasm] + phosphate [cytosol]. Phosphatidylglycerol transport via ABC system (n-C18:0, periplasm), encoded by OHIPCCOO_03586.
- ATP(4-) [cytosol] + H2O [cytosol] + Phosphatidylglycerol (dioctadec-11-enoyl, n-C18:1) [cytosol] -> ADP(3-) [cytosol] + hydron [cytosol] + Phosphatidylglycerol (dioctadec-11-enoyl, n-C18:1) [periplasm] + phosphate [cytosol]. Phosphatidylglycerol transport via ABC system (n-C18:1, periplasm), encoded by OHIPCCOO_03586.
- ATP(4-) [cytosol] + H2O [cytosol] + Phosphatidylglycerophosphate (ditetradec-7-enoyl, n-C14:1) [cytosol] -> ADP(3-) [cytosol] + hydron [cytosol] + Phosphatidylglycerophosphate (ditetradec-7-enoyl, n-C14:1) [periplasm] + phosphate [cytosol]. Phosphatidylglycerophosphate transport via ABC system (n-C14:1, periplasm), encoded by OHIPCCOO_03586.
- ATP(4-) [cytosol] + H2O [cytosol] + Phosphatidylglycerophosphate (dihexadecanoyl, n-C16:0) [cytosol] -> ADP(3-) [cytosol] + hydron [cytosol] + Phosphatidylglycerophosphate (dihexadecanoyl, n-C16:0) [periplasm] + phosphate [cytosol]. Phosphatidylglycerophosphate transport via ABC system (n-C16:0, periplasm), encoded by OHIPCCOO_03586.
- ATP(4-) [cytosol] + H2O [cytosol] + Phosphatidylglycerophosphate (dioctadecanoyl, n-C18:0) [cytosol] -> ADP(3-) [cytosol] + hydron [cytosol] + Phosphatidylglycerophosphate (dioctadecanoyl, n-C18:0) [periplasm] + phosphate [cytosol]. Phosphatidylglycerophosphate transport via ABC system (n-C18:0, periplasm), encoded by OHIPCCOO_03586.
- ATP(4-) [cytosol] + H2O [cytosol] + Phosphatidylglycerol (didodecanoyl, n-C12:0) [cytosol] -> ADP(3-) [cytosol] + hydron [cytosol] + Phosphatidylglycerol (didodecanoyl, n-C12:0) [periplasm] + phosphate [cytosol]. Phosphatidylglycerol transport via ABC system (n-C12:0, periplasm), encoded by OHIPCCOO_03586.
- ATP(4-) [cytosol] + H2O [cytosol] + Phosphatidylethanolamine (ditetradecanoyl, n-C14:0) [cytosol] -> ADP(3-) [cytosol] + hydron [cytosol] + Phosphatidylethanolamine (ditetradecanoyl, n-C14:0) [periplasm] + phosphate [cytosol]. Phosphatidylethanolamine transport via ABC system (n-C14:0, periplasm), encoded by OHIPCCOO_03586.
- 2-Acyl-sn-glycero-3-phosphoethanolamine (n-C14:1) [periplasm] -> 2-Acyl-sn-glycero-3-phosphoethanolamine (n-C14:1) [cytosol]. 2-Acyl-sn-glycero-3-phosphoethanolamine (n-C14:1) transporter via facilitated diffusion (periplasm), encoded by OHIPCCOO_00997.
- 2-Acyl-sn-glycero-3-phosphoethanolamine (n-C16:1) [periplasm] -> 2-Acyl-sn-glycero-3-phosphoethanolamine (n-C16:1) [cytosol]. 2-Acyl-sn-glycero-3-phosphoethanolamine (n-C16:1) transporter via facilitated diffusion (periplasm), encoded by OHIPCCOO_00997.
- 2-hexadec-9-enoyl-sn-glycerol 3-phosphate [periplasm] -> 2-hexadec-9-enoyl-sn-glycerol 3-phosphate [cytosol]. 2-Acyl-sn-glycero-3-phosphatidate (n-C16:1) transporter via facilitated diffusion (periplasm), encoded by OHIPCCOO_00997.
- 2-octadec-11-enoyl-sn-glycerol 3-phosphate [periplasm] -> 2-octadec-11-enoyl-sn-glycerol 3-phosphate [cytosol]. 2-Acyl-sn-glycero-3-phosphatidate (n-C18:1) transporter via facilitated diffusion (periplasm), encoded by OHIPCCOO_00997.
- 2-Acyl-sn-glycero-3-phosphoglycerol (n-C12:0) [periplasm] -> 2-Acyl-sn-glycero-3-phosphoglycerol (n-C12:0) [cytosol]. 2-Acyl-sn-glycero-3-phosphoglycerol (n-C12:0) transporter via facilitated diffusion (periplasm), encoded by OHIPCCOO_00997.
- ATP(4-) [cytosol] + H2O [cytosol] + 1,2-ditetradec-7-enoyl-sn-glycerol 3-phosphate [cytosol] -> ADP(3-) [cytosol] + hydron [cytosol] + 1,2-ditetradec-7-enoyl-sn-glycerol 3-phosphate [periplasm] + phosphate [cytosol]. Phosphatidate transport via ABC system (n-C14:1, periplasm), encoded by OHIPCCOO_03586.
- ATP(4-) [cytosol] + H2O [cytosol] + 1,2-dihexadec-9-enoyl-sn-glycerol 3-phosphate [cytosol] -> ADP(3-) [cytosol] + hydron [cytosol] + 1,2-dihexadec-9-enoyl-sn-glycerol 3-phosphate [periplasm] + phosphate [cytosol]. Phosphatidate transport via ABC system (n-C16:1, periplasm), encoded by OHIPCCOO_03586.
- ATP(4-) [cytosol] + H2O [cytosol] + 1,2-dioctadecanoyl-sn-glycerol 3-phosphate [cytosol] -> ADP(3-) [cytosol] + hydron [cytosol] + 1,2-dioctadecanoyl-sn-glycerol 3-phosphate [periplasm] + phosphate [cytosol]. Phosphatidate transport via ABC system (n-C18:0, periplasm), encoded by OHIPCCOO_03586.
- ATP(4-) [cytosol] + H2O [cytosol] + Phosphatidylethanolamine (didodecanoyl, n-C12:0) [cytosol] -> ADP(3-) [cytosol] + hydron [cytosol] + Phosphatidylethanolamine (didodecanoyl, n-C12:0) [periplasm] + phosphate [cytosol]. Phosphatidylethanolamine transport via ABC system (n-C12:0, periplasm), encoded by OHIPCCOO_03586.
- Periplasmic protein disulfide isomerase I (reduced) [periplasm] + ubiquinone-8 [cytosol] -> Periplasmic protein disulfide isomerase I (oxidized) [periplasm] + ubiquinol-8 [cytosol]. DsbA protein reoxidation reaction (aerobic), encoded by OHIPCCOO_03044 and OHIPCCOO_05247.
- Protein disulfide isomerase II (oxidized) [periplasm] + Fused thiol:disulfide interchange protein (reduced) [cytosol] -> Protein disulfide isomerase II (reduced) [periplasm] + Fused thiol:disulfide interchange protein (oxidized) [cytosol]. Thiol:disulfide reductase (DsbC), encoded by OHIPCCOO_00920 and OHIPCCOO_04928.
- 2-Acyl-sn-glycero-3-phosphoethanolamine (n-C18:1) [periplasm] -> 2-Acyl-sn-glycero-3-phosphoethanolamine (n-C18:1) [cytosol]. 2-Acyl-sn-glycero-3-phosphoethanolamine (n-C18:1) transporter via facilitated diffusion (periplasm), encoded by OHIPCCOO_00997.
- 2-tetradecanoyl-sn-glycerol 3-phosphate [periplasm] -> 2-tetradecanoyl-sn-glycerol 3-phosphate [cytosol]. 2-Acyl-sn-glycero-3-phosphatidate (n-C14:0) transporter via facilitated diffusion (periplasm), encoded by OHIPCCOO_00997.
- 2-hexadecanoyl-sn-glycerol 3-phosphate [periplasm] -> 2-hexadecanoyl-sn-glycerol 3-phosphate [cytosol]. 2-Acyl-sn-glycero-3-phosphatidate (n-C16:0) transporter via facilitated diffusion (periplasm), encoded by OHIPCCOO_00997.
- 2-octadecanoyl-sn-glycerol 3-phosphate [periplasm] -> 2-octadecanoyl-sn-glycerol 3-phosphate [cytosol]. 2-Acyl-sn-glycero-3-phosphatidate (n-C18:0) transporter via facilitated diffusion (periplasm), encoded by OHIPCCOO_00997.
- 2-tetradec-7-enoyl-sn-glycerol 3-phosphate [periplasm] -> 2-tetradec-7-enoyl-sn-glycerol 3-phosphate [cytosol]. 2-Acyl-sn-glycero-3-phosphatidate (n-C14:1) transporter via facilitated diffusion (periplasm), encoded by OHIPCCOO_00997.
- ATP(4-) [cytosol] + H2O [cytosol] + Phosphatidylethanolamine (dioctadec-11-enoyl, n-C18:1) [cytosol] -> ADP(3-) [cytosol] + hydron [cytosol] + Phosphatidylethanolamine (dioctadec-11-enoyl, n-C18:1) [periplasm] + phosphate [cytosol]. Phosphatidylethanolamine transport via ABC system (n-C18:1, periplasm), encoded by OHIPCCOO_03586.
- Fused thiol:disulfide interchange protein (reduced) [cytosol] + Periplasmic disulfide isomerase/thiol-disulphide oxidase (oxidized) [periplasm] -> Fused thiol:disulfide interchange protein (oxidized) [cytosol] + Periplasmic disulfide isomerase/thiol-disulphide oxidase (reduced) [periplasm]. Thiol:disulfide reductase (DsbG), encoded by OHIPCCOO_03949 and OHIPCCOO_04928.
- 4-Amino-4-deoxy-L-arabinose modified core oligosaccharide lipid A [periplasm] + ATP(4-) [cytosol] + H2O [cytosol] -> 4-Amino-4-deoxy-L-arabinose modified core oligosaccharide lipid A [extracellular space] + ADP(3-) [cytosol] + hydron [cytosol] + phosphate [cytosol]. Arabinose modified core oligosaccharide lipid A transport via ABC system (periplasm to extracellular), encoded by OHIPCCOO_04806 and OHIPCCOO_04807 and OHIPCCOO_00615 and OHIPCCOO_00613 and OHIPCCOO_00614 and OHIPCCOO_04620 and OHIPCCOO_03913.
- ATP(4-) [cytosol] + (enterobacterial common antigen)x4 core oligosaccharide lipid A [periplasm] + H2O [cytosol] -> ADP(3-) [cytosol] + (enterobacterial common antigen)x4 core oligosaccharide lipid A [extracellular space] + hydron [cytosol] + phosphate [cytosol]. Enterobacterial common antigen (x4) core oligosaccharide lipid A transport via ABC system (periplasm to extracellular), encoded by OHIPCCOO_04806 and OHIPCCOO_04807 and OHIPCCOO_00615 and OHIPCCOO_00613 and OHIPCCOO_00614 and OHIPCCOO_04620 and OHIPCCOO_03913.
- ATP(4-) [cytosol] + Core oligosaccharide lipid A diphosphate [periplasm] + H2O [cytosol] -> ADP(3-) [cytosol] + Core oligosaccharide lipid A diphosphate [extracellular space] + hydron [cytosol] + phosphate [cytosol]. Core oligosaccharide lipid A diphosphate transport via ABC system (periplasm to extracellular), encoded by OHIPCCOO_04806 and OHIPCCOO_04807 and OHIPCCOO_00615 and OHIPCCOO_00613 and OHIPCCOO_00614 and OHIPCCOO_04620 and OHIPCCOO_03913.
- ATP(4-) [cytosol] + 2-3-dihydroxybenzoylserine trimer-Fe-III [periplasm] + H2O [cytosol] -> ADP(3-) [cytosol] + 2-3-dihydroxybenzoylserine trimer-Fe-III [cytosol] + hydron [cytosol] + phosphate [cytosol]. 23dhbsz3 Fe III transport via ABC system periplasm, encoded by OHIPCCOO_03966 and OHIPCCOO_03965 and OHIPCCOO_03964 and OHIPCCOO_03962.
- FAD [cytosol] -> FAD [periplasm]. FAD transporter, periplasm, encoded by OHIPCCOO_02010.
- Poly-?-1,6-N-acetyl-D-glucosamine [cytosol] -> Poly-?-1,6-N-acetyl-D-glucosamine [periplasm]. Transport of poly-?-1,6-N-acetyl-D-glucosamine (poly-?-1,6-N-acetyl-D-glucosamine synthase), encoded by OHIPCCOO_03414 and OHIPCCOO_03413.
- FAD [periplasm] <-> FAD [extracellular space]. FAD transport, outer membrane, encoded by OHIPCCOO_04359 or OHIPCCOO_01613 or OHIPCCOO_02811 or OHIPCCOO_03571.
- 1-O-methyl-Beta-D-glucuronate [extracellular space] <-> 1-O-methyl-Beta-D-glucuronate [periplasm]. 1-O-methyl-Beta-D-glucuronate via diffusion (extracellular), encoded by OHIPCCOO_02811 or OHIPCCOO_04359 or OHIPCCOO_01613 or OHIPCCOO_03571.
- FMN [cytosol] -> FMN [periplasm]. FMN transporter, periplasm, encoded by OHIPCCOO_02010.
- FMN [periplasm] <-> FMN [extracellular space]. FMN transport, outer membrane, encoded by OHIPCCOO_03571 or OHIPCCOO_04359 or OHIPCCOO_01613 or OHIPCCOO_02811.
- manganese(2+) [cytosol] -> manganese(2+) [periplasm]. manganese transport in via permease (no H+), encoded by OHIPCCOO_02258.
- ATP(4-) [cytosol] + H2O [cytosol] + (O16 antigen)x4 core oligosaccharide lipid A [periplasm] -> ADP(3-) [cytosol] + hydron [cytosol] + (O16 antigen)x4 core oligosaccharide lipid A [extracellular space] + phosphate [cytosol]. O16 antigen (x4) core oligosaccharide lipid A transport via ABC system (periplasm to extracellular), encoded by OHIPCCOO_04806 and OHIPCCOO_04807 and OHIPCCOO_00615 and OHIPCCOO_00613 and OHIPCCOO_00614 and OHIPCCOO_04620 and OHIPCCOO_03913.
- ATP(4-) [cytosol] + Phosphoethanolamine KDO(2)-lipid (A) [periplasm] + H2O [cytosol] -> ADP(3-) [cytosol] + Phosphoethanolamine KDO(2)-lipid (A) [extracellular space] + hydron [cytosol] + phosphate [cytosol]. Phosphoethanolamine lipid A transport via ABC system (periplasm to extracellular), encoded by OHIPCCOO_04806 and OHIPCCOO_04807 and OHIPCCOO_00615 and OHIPCCOO_00613 and OHIPCCOO_00614 and OHIPCCOO_04620 and OHIPCCOO_03913.
- O16 antigen undecaprenyl diphosphate [cytosol] -> O16 antigen undecaprenyl diphosphate [periplasm]. O16 antigen (flippase, cytoplasm to periplasm), encoded by GAP.
- 1' Phosphoethanolamin lipidIVa [periplasm] -> Periplasmic lipid A binding protein [periplasm] + 1' Phosphoethanolamin lipidIVa [extracellular space]. Phosphoethanolamine lipid IVa transport via vector periplasm to extracellular, encoded by OHIPCCOO_02794.

Subsystem: Transport